Generated from BioCyc Pathway/Genome Database (SystemsBioinformatics/pub-data): L-tryptophan biosynthesis
Organism: Pseudomonas putida KT2440
6 reactions and 6 genes.

1. Chorismate pyruvate-lyase (amino-accepting), EC 4.1.3.27
   chorismate + L-glutamine -> anthranilate + pyruvate + L-glutamate + H+  (CCO-CYTOSOL)
   Genes: PP_0417
   Note: BIOCYC: ANTHRANSYN-RXN

2. N-(5-Phospho-D-ribosyl)anthranilate:pyrophosphate, EC 2.4.2.18
   anthranilate + 5-phospho-alpha-D-ribose 1-diphosphate -> N-(5-phosphoribosyl)-anthranilate + diphosphate  (CCO-CYTOSOL)
   Genes: PP_0421
   Note: BIOCYC: PRTRANS-RXN

3. N-(5-Phospho-beta-D-ribosyl)anthranilate ketol-isomerase, EC 5.3.1.24
   N-(5-phosphoribosyl)-anthranilate -> 1-(o-carboxyphenylamino)-1'-deoxyribulose 5'-phosphate  (CCO-CYTOSOL)
   Genes: PP_1995
   Note: BIOCYC: PRAISOM-RXN

4. 1-(2-Carboxyphenylamino)-1-deoxy-D-ribulose-5-phosphate, EC 4.1.1.48
   1-(o-carboxyphenylamino)-1'-deoxyribulose 5'-phosphate + H+ -> (1S,2R)-1-C-(indol-3-yl)glycerol 3-phosphate + CO2 + H2O  (CCO-CYTOSOL)
   Genes: PP_0422
   Note: BIOCYC: IGPSYN-RXN

5. (1S,2R)-1-C-(indol-3-yl)glycerol 3-phosphate, EC 4.1.2.8
   (1S,2R)-1-C-(indol-3-yl)glycerol 3-phosphate -> indole + D-glyceraldehyde 3-phosphate  (CCO-CYTOSOL)
   Genes: (PP_0082) or (PP_0083)
   Note: BIOCYC: RXN0-2381

6. L-Serine hydro-lyase (adding indoleglycerol-phosphate), EC 4.2.1.122
   indole + L-serine -> L-tryptophan + H2O  (CCO-CYTOSOL)
   Genes: (PP_0082) or (PP_0083)
   Note: BIOCYC: RXN0-2382

Genes: PP_1995, PP_0422, PP_0421, PP_0417, PP_0082, PP_0083